One subsystem of SRR9220399.asm1 (Gibbons-Lab/2021_microbiome_course_data), a genome-scale metabolic model of an organism or community that the file does not name: 221 reactions and 251 genes (part 2 of 2).
The model file names no subsystems; reactions are grouped by the subsystem or pathway that their identifiers have in BiGG, VMH, KEGG or MetaCyc, so a group may be only a fragment of its pathway.

- H+ [extracellular space] + Lipoate [extracellular space] => H+ [cytosol] + Lipoate [cytosol]. Lipoate transport via proton symport, encoded by k141_169_51.
- ATP [cytosol] + H2O [cytosol] + Laminaribiose [extracellular space] => ADP [cytosol] + H+ [cytosol] + Laminaribiose [cytosol] + Phosphate [cytosol]. Laminoribiose transport via ABC-transporter, encoded by (k141_18_30 and k141_229_54) or (k141_203_93 and k141_203_94 and k141_203_95).
- ATP [cytosol] + H2O [cytosol] + Lysine-glutamine-glycine tripeptide [extracellular space] => ADP [cytosol] + H+ [cytosol] + Lysine-glutamine-glycine tripeptide [cytosol] + Phosphate [cytosol]. Tripeptide transport, encoded by k141_126_32.
- H+ [extracellular space] + L-Lysine [cytosol] => H+ [cytosol] + L-Lysine [extracellular space]. L lysine transport out via proton antiport reversible, encoded by k141_103_56 or k141_110_61.
- ATP [cytosol] + H2O [cytosol] + Maltoheptaose [extracellular space] => ADP [cytosol] + H+ [cytosol] + Maltoheptaose [cytosol] + Phosphate [cytosol]. MALTHPabc, encoded by k141_229_29 and k141_229_35.
- ATP [cytosol] + H2O [cytosol] + Maltohexaose [extracellular space] => ADP [cytosol] + H+ [cytosol] + Maltohexaose [cytosol] + Phosphate [cytosol]. Maltohexaose transport via ABC system, encoded by k141_203_94 and k141_203_95 and k141_229_29.
- ATP [cytosol] + H2O [cytosol] + Maltotriose [extracellular space] => ADP [cytosol] + H+ [cytosol] + Maltotriose [cytosol] + Phosphate [cytosol]. Maltotriose transport via ABC system (EC 3.6.3), encoded by (k141_203_93 and k141_203_95) or (k141_203_93 and k141_203_94 and k141_203_95) or (k141_203_94 and k141_203_95 and k141_229_29).
- ATP [cytosol] + H2O [cytosol] + Maltose [extracellular space] => ADP [cytosol] + H+ [cytosol] + Maltose [cytosol] + Phosphate [cytosol]. Maltose transport via ABC system (EC 3.6.3.19), encoded by k141_203_95 or k141_229_29 or k141_229_35 or (k141_203_93 and k141_203_95) or (k141_203_94 and k141_203_95) or (k141_203_94 and k141_256_33) or (k141_229_29 and k141_229_35) or (k141_203_93 and k141_203_94 and k141_203_95) or (k141_203_95 and k141_256_32 and k141_256_34).
- Maltose [extracellular space] + Phosphoenolpyruvate [cytosol] => Maltose 6'-phosphate [cytosol] + Pyruvate [cytosol]. Maltose transport via PEP:Pyr PTS, encoded by (k141_126_46 and k141_58_14) or (k141_32_33 and k141_58_13) or (k141_126_46 and k141_53_40 and k141_58_13).
- H+ [extracellular space] + L-Malate [extracellular space] => H+ [cytosol] + L-Malate [cytosol]. L malate reversible transport via proton symport, encoded by k141_165_35 or k141_21_5 or k141_44_24 or k141_90_134.
- L-Malate [extracellular space] + Sodium [extracellular space] => L-Malate [cytosol] + Sodium [cytosol]. Namalate symporter, encoded by k141_44_24.
- L-Malate [extracellular space] + Sodium [extracellular space] => L-Malate [periplasm] + Sodium [periplasm]. Na+/malate symporter, encoded by k141_21_5.
- D-Mannose [extracellular space] + Phosphoenolpyruvate [cytosol] => D-Mannose 6-phosphate [cytosol] + Pyruvate [cytosol]. D-mannose transport via PEP:Pyr PTS, encoded by (k141_110_84 and k141_115_64) or (k141_115_62 and k141_275_23) or (k141_121_18 and k141_121_19) or (k141_174_69 and k141_58_13) or (k141_275_21 and k141_58_13) or (k141_275_22 and k141_58_13) or (k141_275_23 and k141_58_13) or (k141_110_82 and k141_110_83 and k141_110_84) or (k141_110_82 and k141_110_83 and k141_115_61) or (k141_115_132 and k141_121_18 and k141_121_19) or (k141_115_62 and k141_275_21 and k141_275_23) or (k141_174_69 and k141_53_40 and k141_58_13).
- ATP [cytosol] + H2O [cytosol] + Melibiose [extracellular space] => ADP [cytosol] + H+ [cytosol] + Melibiose [cytosol] + Phosphate [cytosol]. Melibiose transport via ABC system (import), encoded by k141_203_93 and k141_203_94 and k141_203_95.
- ATP [cytosol] + H2O [cytosol] + D-Methionine [extracellular space] => ADP [cytosol] + H+ [cytosol] + D-Methionine [cytosol] + Phosphate [cytosol]. D-methionine transport via ABC system, encoded by (k141_169_262 and k141_169_263) or (k141_118_66 and k141_169_262 and k141_169_263) or (k141_169_261 and k141_169_262 and k141_169_263) or (k141_174_101 and k141_186_69 and k141_275_118).
- ATP [cytosol] + H2O [cytosol] + L-Methionine Sulfoxide [extracellular space] => ADP [cytosol] + H+ [cytosol] + L-Methionine Sulfoxide [cytosol] + Phosphate [cytosol]. L-Methionine S-oxide transport via ABC system, encoded by k141_169_262 or (k141_169_261 and k141_169_262).
- ATP [cytosol] + H2O [cytosol] + L-methionine-R-sulfoxide [extracellular space] => ADP [cytosol] + H+ [cytosol] + L-methionine-R-sulfoxide [cytosol] + Phosphate [cytosol]. L-Methionine R-oxide transport via ABC system, encoded by k141_169_262 or (k141_169_261 and k141_169_262).
- ATP [cytosol] + H2O [cytosol] + L methionine R oxide [extracellular space] => ADP [cytosol] + H+ [cytosol] + L methionine R oxide [cytosol] + Phosphate [cytosol]. L methionine R oxide transport via ABC system, encoded by (k141_169_261 and k141_169_262 and k141_169_263) or (k141_174_101 and k141_186_69 and k141_275_118).
- ATP [cytosol] + H2O [cytosol] + L Methionine S oxide [extracellular space] => ADP [cytosol] + H+ [cytosol] + L Methionine S oxide [cytosol] + Phosphate [cytosol]. L methionine S oxide transport via ABC system, encoded by (k141_169_261 and k141_169_262 and k141_169_263) or (k141_174_101 and k141_186_69 and k141_275_118).
- ATP [cytosol] + H2O [cytosol] + L-Methionine [extracellular space] => ADP [cytosol] + H+ [cytosol] + L-Methionine [cytosol] + Phosphate [cytosol]. L-methionine transport via ABC system, encoded by k141_140_52 or k141_169_262 or k141_275_117 or k141_275_118 or k141_42_132 or (k141_169_261 and k141_169_262) or (k141_169_262 and k141_169_263) or (k141_118_66 and k141_169_262 and k141_169_263) or (k141_169_261 and k141_169_262 and k141_169_263) or (k141_174_101 and k141_186_69 and k141_275_118).
- D-Mannitol [extracellular space] + Phosphoenolpyruvate [cytosol] => D-Mannitol 1-phosphate [cytosol] + Pyruvate [cytosol]. Mannitol transport via PEP:Pyr PTS, encoded by (k141_118_5 and k141_174_71) or (k141_118_5 and k141_58_13) or (k141_118_5 and k141_174_71 and k141_58_13).
- ATP [cytosol] + H2O [cytosol] + Methanesulfonate [extracellular space] => ADP [cytosol] + H+ [cytosol] + Methanesulfonate [cytosol] + Phosphate [cytosol]. Methanesulfonate transport via ABC system, encoded by k141_42_117 and k141_69_126.
- 4 H+ [cytosol] + Sodium [cytosol] + NADH [cytosol] + Ubiquinone-8 [cytosol] => 3 H+ [periplasm] + Sodium [periplasm] + NAD+ [cytosol] + Ubiquinol-8 [cytosol]. NADH: quinone oxidoreductas, NQR-type, encoded by k141_126_35.
- 2 H+ [extracellular space] + Sodium [cytosol] => 2 H+ [cytosol] + Sodium [extracellular space]. Sodium proton antiporter (H:NA is 2), encoded by k141_186_99 or k141_34_77.
- H+ [extracellular space] + Nitrate [extracellular space] => H+ [cytosol] + Nitrate [cytosol]. Nitrate transport in via proton symport, encoded by k141_166_21 or k141_18_10.
- H+ [periplasm] + Octadecanoate (n-C18:0) [periplasm] => H+ [cytosol] + Octadecanoate (n-C18:0) [cytosol]. Octadecanoate transport via proton symport, encoded by k141_186_31.
- H+ [periplasm] + Octadecenoate (n-C18:1) [periplasm] => H+ [cytosol] + Octadecenoate (n-C18:1) [cytosol]. Octadecenoate transport via proton symport, encoded by k141_186_31.
- H+ [extracellular space] + L-Phenylalanine [extracellular space] => H+ [cytosol] + L-Phenylalanine [cytosol]. L phenylalanine reversible transport via proton symport, encoded by k141_169_175 or k141_174_58 or k141_90_58.
- ATP [cytosol] + H2O [cytosol] + Phosphate [extracellular space] => ADP [cytosol] + H+ [cytosol] + 2 Phosphate [cytosol]. Phosphate transport via ABC system (EC 3.6.3.27), encoded by k141_182_51 or k141_31_10 or k141_31_11 or k141_31_12 or (k141_140_51 and k141_31_10) or (k141_31_10 and k141_31_11) or (k141_31_10 and k141_31_12) or (k141_31_10 and k141_31_11 and k141_31_12).
- 3 Sodium [extracellular space] + Phosphate [extracellular space] => 3 Sodium [cytosol] + Phosphate [cytosol]. Phosphate transport in/out via three Na+ symporter, encoded by k141_169_22.
- ATP [cytosol] + H2O [cytosol] + Diphosphate [extracellular space] => ADP [cytosol] + H+ [cytosol] + Phosphate [cytosol] + Diphosphate [cytosol]. Diphosphate transport in via ABC system, encoded by k141_31_10.
- H+ [extracellular space] + Diphosphate [extracellular space] => H+ [cytosol] + Diphosphate [cytosol]. Diphosphate transporter,, encoded by k141_182_51.
- ATP [cytosol] + H2O [cytosol] + Proline-histidine-glutamine tripeptide [extracellular space] => ADP [cytosol] + H+ [cytosol] + Phosphate [cytosol] + Proline-histidine-glutamine tripeptide [cytosol]. Tripeptide Opp3 transport, encoded by k141_140_32 and k141_18_30 and k141_18_31 and k141_18_32 and k141_18_33.
- ATP [cytosol] + H2O [cytosol] + L-Proline [extracellular space] => ADP [cytosol] + H+ [cytosol] + Phosphate [cytosol] + L-Proline [cytosol]. L-proline transport via ABC system, encoded by k141_140_52 or k141_174_32 or k141_275_117 or k141_275_118 or k141_42_132 or k141_69_8 or (k141_163_77 and k141_163_78) or (k141_174_31 and k141_174_32).
- ATP [cytosol] + H2O [cytosol] + Putrescine [extracellular space] => ADP [cytosol] + H+ [cytosol] + Phosphate [cytosol] + Putrescine [cytosol]. Putrescine transport via ABC system (EC 3.6.3.31), encoded by k141_42_39 or k141_53_15 or k141_75_34 or (k141_53_15 and k141_53_17 and k141_53_18) or (k141_42_38 and k141_53_15 and k141_53_16 and k141_53_17) or (k141_42_39 and k141_42_40 and k141_42_41 and k141_53_18) or (k141_42_40 and k141_53_15 and k141_53_17 and k141_53_18).
- Agmatine [periplasm] + Putrescine [cytosol] <=> Agmatine [cytosol] + Putrescine [periplasm]. Agmatine/putrescine antiporter (periplasm), encoded by k141_26_48.
- H+ [extracellular space] + Riboflavin C17H20N4O6 [extracellular space] => H+ [cytosol] + Riboflavin C17H20N4O6 [cytosol]. Riboflavin transport in via proton symport, encoded by k141_110_69.
- ATP [cytosol] + H2O [cytosol] + L-Rhamnose [extracellular space] => ADP [cytosol] + H+ [cytosol] + Phosphate [cytosol] + L-Rhamnose [cytosol]. L-rhamnose transport (ATP-dependent), encoded by k141_165_21 and k141_165_22 and k141_18_32.
- Phosphoenolpyruvate [cytosol] + Salicin [extracellular space] => Pyruvate [cytosol] + Salicin 6-phosphate [cytosol]. Salicin transport via PEP:Pyr PTS, encoded by k141_58_13 or (k141_31_7 and k141_58_13).
- Salicylate [extracellular space] <=> Salicylate [cytosol]. SALCt, no gene assigned.
- ATP [cytosol] + H2O [cytosol] + Serine-glutamine-glycine tripeptide [extracellular space] => ADP [cytosol] + H+ [cytosol] + Phosphate [cytosol] + Serine-glutamine-glycine tripeptide [cytosol]. Tripeptide transport, encoded by k141_126_32 or (k141_140_32 and k141_18_30 and k141_18_31 and k141_18_32 and k141_18_33).
- ATP [cytosol] + H2O [cytosol] + L-Serine [periplasm] => ADP [cytosol] + H+ [cytosol] + Phosphate [cytosol] + L-Serine [cytosol]. L-serine transport via ABC system (periplasm), encoded by k141_256_28 and k141_256_29 and k141_256_30.
- H+ [extracellular space] + L-Serine [extracellular space] => H+ [cytosol] + L-Serine [cytosol]. L serine reversible transport via proton symport, encoded by k141_103_32 or k141_174_58 or k141_240_56 or k141_90_58.
- H+ [extracellular space] + Shikimate [extracellular space] => H+ [cytosol] + Shikimate [cytosol]. SKMt2, encoded by k141_165_40.
- ATP [cytosol] + H2O [cytosol] + Iron bound extracellular staphyloferrin A [extracellular space] => ADP [cytosol] + Fe2+ [cytosol] + H+ [cytosol] + Phosphate [cytosol] + Staphyloferrin A [cytosol]. Siderophore Mediated Iron Acquisition: Staphyloferrin B transport via ABC, encoded by k141_130_5 and k141_130_6 and k141_130_7 and k141_51_7.
- ATP [cytosol] + H2O [cytosol] + Staphyloferrin A [cytosol] => ADP [cytosol] + H+ [cytosol] + Phosphate [cytosol] + Staphyloferrin A [extracellular space]. Siderophore Mediated Iron Acquisition: Staphyloferrin A export, encoded by k141_182_97 and k141_51_7 and k141_51_9.
- H+ [extracellular space] + Sulfate [extracellular space] => H+ [cytosol] + Sulfate [cytosol]. Sulfate transport in via proton symport, encoded by k141_214_11.
- ATP [cytosol] + H2O [cytosol] + Spermidine [extracellular space] => ADP [cytosol] + H+ [cytosol] + Phosphate [cytosol] + Spermidine [cytosol]. Spermidine transport via ABC system (EC 3.6.3.31), encoded by k141_53_15 or k141_53_17 or (k141_53_15 and k141_53_17 and k141_53_18) or (k141_42_38 and k141_53_15 and k141_53_16 and k141_53_17) or (k141_42_39 and k141_42_40 and k141_42_41 and k141_53_18) or (k141_42_40 and k141_53_15 and k141_53_17 and k141_53_18).
- ATP [cytosol] + H2O [cytosol] + Sucrose [periplasm] => ADP [cytosol] + H+ [cytosol] + Phosphate [cytosol] + Sucrose [cytosol]. Sucrose ABC transporter (periplasm), encoded by k141_203_94 and k141_229_29.
- Phosphoenolpyruvate [cytosol] + Sucrose [extracellular space] => Pyruvate [cytosol] + Sucrose 6-phosphate [cytosol]. Sucrose transport via PEP:Pyr PTS, encoded by k141_31_7 or k141_58_13 or (k141_166_97 and k141_58_13) or (k141_31_7 and k141_58_13) or (k141_58_13 and k141_90_31).
- ATP [cytosol] + H2O [cytosol] + Sulfoacetate [extracellular space] => ADP [cytosol] + H+ [cytosol] + Phosphate [cytosol] + Sulfoacetate [cytosol]. Sulfoacetate transport via ABC system, encoded by k141_42_117 and k141_69_126.
- ATP [cytosol] + H2O [cytosol] + Sulfate [extracellular space] => ADP [cytosol] + H+ [cytosol] + Phosphate [cytosol] + Sulfate [cytosol]. Sulfate transport via ABC system (EC 3.6.3.25), encoded by k141_166_104 or (k141_166_103 and k141_169_132) or (k141_166_103 and k141_21_10) or (k141_169_132 and k141_21_11) or (k141_21_10 and k141_21_11) or (k141_121_51 and k141_166_102 and k141_166_103 and k141_166_104).
- Sulfur [extracellular space] <=> Sulfur [cytosol]. Sulfur diffusion, spontaneous (no gene).
- ATP [cytosol] + H2O [cytosol] + Taurine [extracellular space] => ADP [cytosol] + H+ [cytosol] + Phosphate [cytosol] + Taurine [cytosol]. Taurine transport via ABC system (EC 3.6.3.36), encoded by k141_69_125 or k141_69_126 or k141_69_127 or (k141_42_117 and k141_69_126) or (k141_42_116 and k141_42_117 and k141_42_119).
- H+ [extracellular space] + Thymidine [extracellular space] => H+ [cytosol] + Thymidine [cytosol]. Thymidine transport in via proton symport, encoded by k141_174_63 or k141_174_66 or k141_186_1.
- ATP [cytosol] + H2O [cytosol] + Thiamin [extracellular space] => ADP [cytosol] + H+ [cytosol] + Phosphate [cytosol] + Thiamin [cytosol]. Thiamine transport via ABC system, encoded by k141_140_41.
- H+ [extracellular space] + L-Threonine [extracellular space] => H+ [cytosol] + L-Threonine [cytosol]. L threonine reversible transport via proton symport, encoded by k141_174_58 or k141_90_58.
- ATP [cytosol] + H2O [cytosol] + Trehalose [extracellular space] => ADP [cytosol] + H+ [cytosol] + Phosphate [cytosol] + Trehalose [cytosol]. Trehalose  transport via ABC system, encoded by (k141_203_93 and k141_203_95) or (k141_229_29 and k141_229_35).
- Phosphoenolpyruvate [cytosol] + Trehalose [extracellular space] => Pyruvate [cytosol] + Alpha,alpha'-Trehalose 6-phosphate [cytosol]. Trehalose transport via PEP:Pyr PTS (EC 2.7.1.69), encoded by (k141_126_46 and k141_53_40) or (k141_31_7 and k141_58_13) or (k141_58_13 and k141_90_31).
- H+ [extracellular space] + L-Tryptophan [extracellular space] => H+ [cytosol] + L-Tryptophan [cytosol]. L tryptophan reversible transport via proton symport, encoded by k141_169_175 or k141_174_58 or k141_90_58.
- H+ [extracellular space] + Thiosulfate [extracellular space] => H+ [cytosol] + Thiosulfate [cytosol]. Thiosulfate permease, encoded by k141_170_18.
- ATP [cytosol] + H2O [cytosol] + Thiosulfate [extracellular space] => ADP [cytosol] + H+ [cytosol] + Phosphate [cytosol] + Thiosulfate [cytosol]. Thiosulfate transport via ABC system (EC 3.6.3.25), encoded by (k141_166_103 and k141_169_132) or (k141_166_103 and k141_21_10) or (k141_169_132 and k141_21_11) or (k141_21_10 and k141_21_11) or (k141_121_51 and k141_166_102 and k141_166_103 and k141_166_104).
- H+ [periplasm] + Tetradecanoate (n-C14:0) [periplasm] => H+ [cytosol] + Tetradecanoate (n-C14:0) [cytosol]. Tetradecanoate transport via proton symport, encoded by k141_186_30.
- H+ [extracellular space] + Tetracycline [cytosol] => H+ [cytosol] + Tetracycline [extracellular space]. Tetracyline/H+ Antiport, encoded by k141_53_87.
- H+ [extracellular space] + L-Tyrosine [extracellular space] => H+ [cytosol] + L-Tyrosine [cytosol]. L tyrosine reversible transport via proton symport, encoded by k141_169_175 or k141_174_58 or k141_90_58.
- H+ [extracellular space] + Urate [extracellular space] => H+ [cytosol] + Urate [cytosol]. Urate permease, encoded by k141_110_24.
- H+ [extracellular space] + Uracil [extracellular space] => H+ [cytosol] + Uracil [cytosol]. Uracil transport in via proton symport, encoded by k141_110_24 or k141_166_16 or k141_26_13 or k141_30_14.
- ATP [cytosol] + H2O [cytosol] + L-Valine [extracellular space] => ADP [cytosol] + H+ [cytosol] + Phosphate [cytosol] + L-Valine [cytosol]. L-valine transport via ABC system, encoded by k141_140_52 or k141_275_117 or k141_275_118 or k141_42_132 or (k141_256_27 and k141_256_28 and k141_256_29 and k141_256_30).
- H+ [extracellular space] + L-Valine [extracellular space] => H+ [cytosol] + L-Valine [cytosol]. L valine reversible transport via proton symport, encoded by k141_174_58 or k141_34_57 or k141_69_96.
- H+ [extracellular space] + Xanthine [extracellular space] => H+ [cytosol] + Xanthine [cytosol]. Xanthine transport in via proton symport, encoded by k141_110_19 or k141_110_24 or k141_118_60.
- ATP [cytosol] + H2O [cytosol] + Xylotriose [extracellular space] => ADP [cytosol] + H+ [cytosol] + Phosphate [cytosol] + Xylotriose [cytosol]. Xylotriose ABC transport, encoded by k141_229_54.
- ATP [cytosol] + H2O [cytosol] + Xylan (4 backbone units, 1 glcur side chain) [extracellular space] => ADP [cytosol] + H+ [cytosol] + Phosphate [cytosol] + Xylan (4 backbone units, 1 glcur side chain) [cytosol]. Oligo-xylan ABC transport, encoded by k141_229_54 or (k141_165_21 and k141_165_22 and k141_174_81 and k141_18_32 and k141_229_53).
- ATP [cytosol] + H2O [cytosol] + Xylobiose [extracellular space] => ADP [cytosol] + H+ [cytosol] + Phosphate [cytosol] + Xylobiose [cytosol]. Xylobiose ABC transport, encoded by k141_229_54.
- ATP [cytosol] + H2O [cytosol] + D-Xylose [extracellular space] => ADP [cytosol] + H+ [cytosol] + Phosphate [cytosol] + D-Xylose [cytosol]. D-xylose transport via ABC system, encoded by k141_229_54 or (k141_275_102 and k141_89_3) or (k141_165_21 and k141_165_22 and k141_174_81 and k141_18_32 and k141_229_53).
- H+ [extracellular space] + D-Xylose [extracellular space] => H+ [cytosol] + D-Xylose [cytosol]. D-xylose transport in via proton symport, encoded by k141_110_92 or k141_203_96.
- Folate [extracellular space] => Folate [cytosol]. Facilitated diffusion, encoded by k141_110_69.
- R Acetoin [extracellular space] + ATP [cytosol] + H2O [cytosol] => R Acetoin [cytosol] + ADP [cytosol] + H+ [cytosol] + Phosphate [cytosol]. Acetoin transport via ABC system, encoded by k141_53_24 or (k141_25_23 and k141_42_63).
- R Acetoin [cytosol] + ATP [cytosol] + H2O [cytosol] => R Acetoin [extracellular space] + ADP [cytosol] + H+ [cytosol] + Phosphate [cytosol]. Acetoin efflux  via ABC system, encoded by k141_25_23 and k141_42_63.
- L-Arginine [extracellular space] + L Ornithine [cytosol] <=> L-Arginine [cytosol] + L Ornithine [extracellular space]. Arginineornithine antiporter, encoded by k141_259_8.
- H+ [extracellular space] + L Ornithine [extracellular space] => H+ [cytosol] + L Ornithine [cytosol]. Ornithine transport in via proton symport, encoded by k141_259_8.
- Cadmium [cytosol] + H+ [extracellular space] + Potassium [extracellular space] => Cadmium [extracellular space] + H+ [cytosol] + Potassium [cytosol]. Cadminum transport out via antiport, encoded by k141_21_23.
- Potassium [extracellular space] <=> Potassium [cytosol]. Potassium transport via uniport (facilitated diffusion), encoded by k141_119_3 or k141_18_38.
- Potassium [cytosol] + Sodium [extracellular space] => Potassium [extracellular space] + Sodium [cytosol]. NAKtr, encoded by k141_69_20.
- ATP [cytosol] + H2O [cytosol] + Potassium [extracellular space] => ADP [cytosol] + H+ [cytosol] + Potassium [cytosol] + Phosphate [cytosol]. Potassium ABC transporter (EC 3.6.3.10, 3.6.3.12), encoded by k141_51_108 or k141_51_109 or (k141_51_108 and k141_51_109) or (k141_51_107 and k141_51_108 and k141_51_109).
- Potassium [cytosol] + Ammonium [extracellular space] => Potassium [extracellular space] + Ammonium [cytosol]. Ammonium transport out via K+ antiport, encoded by k141_69_46.
- H+ [extracellular space] + Potassium [extracellular space] + Zinc [cytosol] => H+ [cytosol] + Potassium [cytosol] + Zinc [extracellular space]. Zinc transport out via antiport, encoded by k141_21_23.
- ATP [cytosol] + H2O [cytosol] + Zinc [extracellular space] => ADP [cytosol] + H+ [cytosol] + Phosphate [cytosol] + Zinc [cytosol]. Zinc transport via ABC system (EC 3.6.3.5), encoded by k141_184_4 or k141_256_15 or (k141_184_2 and k141_275_63) or (k141_218_8 and k141_275_63) or (k141_275_63 and k141_275_64) or (k141_184_2 and k141_275_62 and k141_275_63) or (k141_256_4 and k141_256_5 and k141_256_6 and k141_256_7 and k141_67_10).
- ATP [cytosol] + Choline [extracellular space] + H2O [cytosol] => ADP [cytosol] + Choline [cytosol] + H+ [cytosol] + Phosphate [cytosol]. Choline transport via ABC system, encoded by k141_174_32 or (k141_174_31 and k141_174_32) or (k141_174_32 and k141_174_34) or (k141_163_78 and k141_174_32 and k141_174_34).
- ATP [cytosol] + Choline [cytosol] + H2O [cytosol] => ADP [cytosol] + Choline [extracellular space] + H+ [cytosol] + Phosphate [cytosol]. T00114b, encoded by k141_174_32.
- Co2+ [cytosol] <=> Co2+ [extracellular space]. Cobalt (Co+2) transport via diffusion (extracellular to cytoplasm), encoded by k141_103_48 or k141_121_53.
- ATP [cytosol] + Co2+ [extracellular space] + H2O [cytosol] => ADP [cytosol] + Co2+ [cytosol] + H+ [cytosol] + Phosphate [cytosol]. Cobalt transport via ABC system, encoded by k141_110_69 or k141_140_41 or k141_174_112 or (k141_256_4 and k141_256_5 and k141_256_6 and k141_256_7 and k141_67_10).
- ATP [cytosol] + Copper [extracellular space] + H2O [cytosol] => ADP [cytosol] + Copper [cytosol] + H+ [cytosol] + Phosphate [cytosol]. Copper transport via ABC system (EC 3.6.3.4), encoded by k141_69_14.
- ATP [cytosol] + Copper [cytosol] + H2O [cytosol] => ADP [cytosol] + Copper [extracellular space] + H+ [cytosol] + Phosphate [cytosol]. Copper export via ATPase (EC 3.6.3.4), encoded by k141_69_14.
- L-Lactate [extracellular space] <=> L-Lactate [cytosol]. LACLt2, encoded by k141_118_10.
- H+ [extracellular space] + L-Lactate [cytosol] => H+ [cytosol] + L-Lactate [extracellular space]. L LACt3, encoded by k141_259_49.
- ATP [cytosol] + H2O [cytosol] + Magnesium [extracellular space] => ADP [cytosol] + H+ [cytosol] + Magnesium [cytosol] + Phosphate [cytosol]. Magnesium transport via ABC system (EC 3.6.3.2), encoded by k141_90_29.
- Magnesium [cytosol] <=> Magnesium [extracellular space]. Magnesium transport in/out via permease (no H+), encoded by k141_103_48 or k141_121_53 or k141_123_11.
- ATP [cytosol] + H2O [cytosol] + Manganese [extracellular space] => ADP [cytosol] + H+ [cytosol] + Manganese [cytosol] + Phosphate [cytosol]. Manganese transport via ABC system (EC 3.6.3.35), encoded by k141_184_4 or k141_203_65 or (k141_184_3 and k141_184_4) or (k141_184_2 and k141_184_5 and k141_21_15) or (k141_184_3 and k141_184_5 and k141_275_63).
- ATP [cytosol] + H2O [cytosol] + Manganese [cytosol] => ADP [cytosol] + H+ [cytosol] + Manganese [extracellular space] + Phosphate [cytosol]. T0034b (EC 3.6.3.35), encoded by k141_275_64.
- H+ [extracellular space] + Manganese [extracellular space] => H+ [cytosol] + Manganese [cytosol]. Manganese transport in via proton symport, encoded by k141_186_2.
- 2 H+ [extracellular space] + Manganese [cytosol] => 2 H+ [cytosol] + Manganese [extracellular space]. Mn2t, encoded by k141_186_2.
- ATP [cytosol] + H2O [cytosol] + Molybdate [extracellular space] => ADP [cytosol] + H+ [cytosol] + Molybdate [cytosol] + Phosphate [cytosol]. Molybdate transport via ABC system (EC 3.6.3.29), encoded by k141_21_10 or k141_21_11 or (k141_166_103 and k141_169_132) or (k141_166_103 and k141_21_10) or (k141_169_132 and k141_21_11) or (k141_21_10 and k141_21_11) or (k141_21_11 and k141_21_12) or (k141_21_11 and k141_245_88) or (k141_21_10 and k141_21_11 and k141_21_12).
- ATP [cytosol] + H2O [cytosol] + Molybdate [cytosol] => ADP [cytosol] + H+ [cytosol] + Molybdate [extracellular space] + Phosphate [cytosol]. T06232b (EC 3.6.3.29), encoded by k141_21_11 and k141_245_88.
- ATP [cytosol] + H2O [cytosol] + Nickel [extracellular space] => ADP [cytosol] + H+ [cytosol] + Nickel [cytosol] + Phosphate [cytosol]. Nickel transport via ABC system (EC 3.6.3.24), encoded by k141_169_263 or (k141_174_81 and k141_229_53 and k141_256_5) or (k141_140_30 and k141_256_4 and k141_256_5 and k141_256_7) or (k141_256_4 and k141_256_5 and k141_256_6 and k141_256_7 and k141_67_10).
- Nickel [cytosol] <=> Nickel [extracellular space]. Nickel transport in/out via permease(noH+), encoded by k141_103_48.
- H+ [extracellular space] + Nitrite [extracellular space] => H+ [cytosol] + Nitrite [cytosol]. Nitrite transport in via proton symport, reversible, encoded by k141_166_21 or k141_18_10 or k141_34_60.
- H+ [extracellular space] + Nitrite [cytosol] => H+ [cytosol] + Nitrite [extracellular space]. Nitrite transport out via proton antiport, encoded by k141_34_60.
- ATP [cytosol] + H2O [cytosol] + D-Ribose [extracellular space] => ADP [cytosol] + H+ [cytosol] + Phosphate [cytosol] + D-Ribose [cytosol]. D-ribose transport via ABC system (EC 3.6.3.17), encoded by k141_229_35 or (k141_174_51 and k141_89_4) or (k141_229_29 and k141_229_35) or (k141_203_34 and k141_24_6 and k141_89_4) or (k141_203_95 and k141_256_32 and k141_256_34) or (k141_89_3 and k141_89_4 and k141_89_5) or (k141_89_2 and k141_89_3 and k141_89_4 and k141_89_5).
- ATP [cytosol] + H2O [cytosol] + D-Ribose [cytosol] => ADP [cytosol] + H+ [cytosol] + Phosphate [cytosol] + D-Ribose [extracellular space]. D ribose transport out via ABC system, encoded by k141_89_2 and k141_89_3 and k141_89_4 and k141_89_5.

Subsystem: Transport